reductive TCA cycle I in an organism or community that the file does not name
Subsystem of GCA_025148125.1 (dienerlab/2026_strain_course), a genome-scale metabolic model of an organism or community that the file does not name. It holds 23 reactions and 3 genes.

- L-Malate ⇌ H2O + Fumarate in the cytosol. (S)-malate hydro-lyase (fumarate-forming) (EC 4.2.1.2), encoded by CP102267_1_377.
- Fumarate + Menaquinol 8 → Succinate + Menaquinone 8 in the cytosol. fumarate reductase (EC 1.3.5.1), no gene assigned.
- Succinate + Ubiquinone-8 → Fumarate + Ubiquinol-8 in the cytosol. fumarate reductase complex (i.e. FRD, involved in anaerobic respiration, repressed in aerobic respiration) (EC 1.3.5.1), no gene assigned.
- Fumarate + 2-Demethylmenaquinol 8 → Succinate + 2-Demethylmenaquinone 8 in the cytosol. fumarate reductase (EC 1.3.5.1), no gene assigned.
- Succinate + Ubiquinone-6 → Fumarate + Ubiquinol-6 in the cytosol. Succinic dehydrogenase (EC 1.3.5.1), no gene assigned.
- Fumarate + Menaquinol6 → Succinate + Menaquinone6 in the cytosol. fumarate reductase (EC 1.3.5.1), no gene assigned.
- Fumarate [cytosol] + mql7 [extracellular space] ⇌ Succinate [cytosol] + Menaquinone 7 [extracellular space]. succinate dehydrogenase (menaquinol 7:0 proton) (EC 1.3.5.1), no gene assigned.
- Fumarate [cytosol] + methymenaquinol 7 [extracellular space] → Succinate [cytosol] + methylmenaquinone 7 [extracellular space]. succinate dehydrogenase (methylmenaquinol 7: 0proton) (EC 1.3.5.1), no gene assigned.
- Citrate ⇌ Isocitrate in the cytosol. citrate hydroxymutase (EC 4.2.1.3), encoded by CP102267_1_3559.
- NADP + Isocitrate → CO2 + NADPH + 2-Oxoglutarate in the cytosol. Isocitrate:NADP+ oxidoreductase (decarboxylating) (EC 1.1.1.42), encoded by CP102267_1_2645.
- NADP + Isocitrate ⇌ H+ + NADPH + Oxalosuccinate in the cytosol. Isocitrate:NADP+ oxidoreductase (decarboxylating) (EC 1.1.1.42), encoded by CP102267_1_2645.
- H+ + Oxalosuccinate → CO2 + 2-Oxoglutarate in the cytosol. oxalosuccinate carboxy-lyase (2-oxoglutarate-forming) (EC 1.1.1.42), encoded by CP102267_1_2645.
- NADP + D-threo-Isocitric acid ⇌ H+ + NADPH + Oxalosuccinate in the cytosol. Isocitrate:NADP+ oxidoreductase (EC 1.1.1.42), encoded by CP102267_1_2645.
- NADP + D-erythro-Isocitric acid ⇌ H+ + NADPH + Oxalosuccinate in the cytosol. Isocitrate:NADP+ oxidoreductase (EC 1.1.1.42), encoded by CP102267_1_2645.
- Isocitrate ⇌ H2O + cis-Aconitate in the cytosol. isocitrate hydro-lyase (cis-aconitate-forming) (EC 4.2.1.3), encoded by CP102267_1_3559.
- Citrate ⇌ H2O + cis-Aconitate in the cytosol. citrate hydro-lyase (cis-aconitate-forming) (EC 4.2.1.3), encoded by CP102267_1_3559.
- D-threo-Isocitric acid ⇌ H2O + cis-Aconitate in the cytosol. isocitrate hydro-lyase (cis-aconitate-forming) (EC 4.2.1.3), encoded by CP102267_1_3559.
- D-erythro-Isocitric acid ⇌ H2O + cis-Aconitate in the cytosol. isocitrate hydro-lyase (cis-aconitate-forming) (EC 4.2.1.3), encoded by CP102267_1_3559.
- H+ + CO2 + Acetyl-CoA + 2 Reducedferredoxin ⇌ Pyruvate + CoA + 2 Oxidizedferredoxin in the cytosol. pyruvate ferredoxin oxidoreductase (EC 1.2.7.1), no gene assigned.
- Citrate ⇌ D-threo-Isocitric acid in the cytosol. citrate hydroxymutase (EC 4.2.1.3), encoded by CP102267_1_3559.
- NADP + D-threo-Isocitric acid → CO2 + NADPH + 2-Oxoglutarate in the cytosol. Isocitrate:NADP+ oxidoreductase (decarboxylating) (EC 1.1.1.42), encoded by CP102267_1_2645.
- Citrate ⇌ D-erythro-Isocitric acid in the cytosol. citrate hydroxymutase (EC 4.2.1.3), encoded by CP102267_1_3559.
- NADP + D-erythro-Isocitric acid → CO2 + NADPH + 2-Oxoglutarate in the cytosol. Isocitrate:NADP+ oxidoreductase (decarboxylating) (EC 1.1.1.42), encoded by CP102267_1_2645.

Genes: CP102267_1_2645, CP102267_1_377, CP102267_1_3559